A KEGG organism pathway
Organism: Pseudomonas sp. MPC6
Derived from the reference map by orthology, which does not show that the pathway is active here.
Only part of this genome's gene assignments is listed here.

Reactions:
  Nitrate <=> Nitrite. Nitrite + Acceptor + H2O <=> Nitrate + Reduced acceptor (R00798, EC 1.7.99.-). Catalysed by nitrate reductase (cytochrome): napA (ELQ88_15525).
  Nitrate => Nitrite. 2 Ferrocytochrome + Nitrate <=> 2 Ferricytochrome + Nitrite + H2O (R03071, EC 1.9.6.1). Catalysed by nitrate reductase (cytochrome): napA.

The pathway described above: Nitrogen metabolism - Pseudomonas sp. MPC6
KEGG pathway psmp00910
Class: Metabolism > Energy metabolism

The biological process of the nitrogen cycle is a complex interplay among different microorganisms catalyzing different reactions, where nitrogen is found in various oxidation states ranging from +5 in nitrate to -3 in ammonia. The core nitrogen cycle involves four reduction pathways and two oxidation pathways. Nitrogen fixation is the process of reducing atmospheric molecular nitrogen to ammonia, a biologically useful reduced form incorporated into amino acids and other vital compounds. The ability of fixing atmospheric nitrogen by the nitrogenase enzyme complex is present in restricted prokaryotes (diazotrophs). The other reduction pathways are assimilatory nitrate reduction and dissimilatory nitrate reduction both for conversion to ammonia, and denitrification. Denitrification is a respiration in which nitrate or nitrite is reduced as a terminal electron acceptor under low oxygen or anoxic conditions, producing gaseous nitrogen compounds (N2, NO and N2O) to the atmosphere. The two oxidation pathways are nitrification and anaerobic ammonium oxidation (anammox). Nitrification is the oxidation of ammonia (NH3) with oxygen into nitrite followed by the oxidation of nitrite into nitrate. The first step is performed by ammonia-oxidizing microorganisms (e.g., Nitrosomonas and Nitrosococcus) and the second step by nitrite-oxidizing microorganisms (e.g., Nitrobacter). Anammox is a biochemical process of oxidizing ammonium (NH4+) into dinitrogen gas (N2) using nitrite as an electron acceptor. It occurs in the anammoxosome, a membrane bound compartment inside the cytoplasm, of anammox bacteria (e.g., Planctomycetes).
